One subsystem of bg11-EX_photon_e:127.48-EX_fe2_e:6.61eminus05-EX_fe3_e:6.02eminus05-wt_24h_30Context_Model (extrevaro/e-merlin), a genome-scale metabolic model of an organism or community that the file does not name: 25 reactions and 7 genes.
The model file names no subsystems; reactions are grouped by the subsystem or pathway that their identifiers have in BiGG, VMH, KEGG or MetaCyc, so a group may be only a fragment of its pathway.

1. Glycerol 3 phosphate dehydrogenase  NAD, EC 1.1.1.8, 1.1.1.94
   H+ + NADH + Dihydroxyacetone phosphate <=> NAD+ + Glycerol 3-phosphate  (cytosol)
   Genes: SGL_RS04330

2. Glycerol-3-phosphate acyltransferase (C16:0), EC 2.3.1.15
   Palmitoyl-ACP (n-C16:0ACP) + Glycerol 3-phosphate => Acyl carrier protein + 1-hexadecanoyl-sn-glycerol 3-phosphate  (cytosol)
   Genes: SGL_RS04070 or SGL_RS09225

3. 1-hexadecanoyl-sn-glycerol 3-phosphate O-acyltransferase (n-C16:0), EC 2.3.1.51
   Palmitoyl-ACP (n-C16:0ACP) + 1-hexadecanoyl-sn-glycerol 3-phosphate => Acyl carrier protein + 1,2-dihexadecanoyl-sn-glycerol 3-phosphate  (cytosol)
   Genes: SGL_RS12400

4. CDP-diacylglycerol synthetase (n-C16:0), EC 2.7.7.41
   H+ + 1,2-dihexadecanoyl-sn-glycerol 3-phosphate + CTP C9H12N3O14P3 => Diphosphate + CDP-1,2-dihexadecanoylglycerol  (cytosol)
   Genes: SGL_RS07110

5. Phosphatidylglycerol synthase (n-C16:0), EC 2.7.8.5
   CDP-1,2-dihexadecanoylglycerol + Glycerol 3-phosphate => H+ + CMP C9H12N3O8P + Phosphatidylglycerophosphate (dihexadecanoyl, n-C16:0)  (cytosol)
   Genes: SGL_RS11680

6. Phosphatidylglycerol phosphate phosphatase (n-C16:0), EC 3.1.3.27
   H2O + Phosphatidylglycerophosphate (dihexadecanoyl, n-C16:0) => Phosphate + Phosphatidylglycerol (dihexadecanoyl, n-C16:0)  (cytosol)

7. Phosphatidate phosphatase (n-C16:0), EC 3.1.3.4
   H2O + 1,2-dihexadecanoyl-sn-glycerol 3-phosphate => Phosphate + 1,2-Diacyl-sn-glycerol (dihexadecanoyl, n-C16:0)  (cytosol)
   Genes: SGL_RS14980

8. Glycerol-3-phosphate acyltransferase (C16:1), EC 2.3.1.15
   Cis-hexadec-9-enoyl-[acyl-carrier protein] (n-C16:1) + Glycerol 3-phosphate => Acyl carrier protein + 1-hexadec-9-enoyl-sn-glycerol 3-phosphate  (cytosol)
   Genes: SGL_RS04070 or SGL_RS09225

9. 1-hexadec-7-enoyl-sn-glycerol 3-phosphate O-acyltransferase (n-C16:1), EC 2.3.1.51
   Cis-hexadec-9-enoyl-[acyl-carrier protein] (n-C16:1) + 1-hexadec-9-enoyl-sn-glycerol 3-phosphate => Acyl carrier protein + 1,2-dihexadec-9-enoyl-sn-glycerol 3-phosphate  (cytosol)
   Genes: SGL_RS12400

10. CDP-diacylglycerol synthetase (n-C16:1), EC 2.7.7.41
   H+ + 1,2-dihexadec-9-enoyl-sn-glycerol 3-phosphate + CTP C9H12N3O14P3 => Diphosphate + CDP-1,2-dihexadec-9-enoylglycerol  (cytosol)
   Genes: SGL_RS07110

11. Phosphatidylglycerol synthase (n-C16:1), EC 2.7.8.5
   CDP-1,2-dihexadec-9-enoylglycerol + Glycerol 3-phosphate => H+ + CMP C9H12N3O8P + Phosphatidylglycerophosphate (dihexadec-9-enoyl, n-C16:1)  (cytosol)
   Genes: SGL_RS11680

12. Phosphatidylglycerol phosphate phosphatase (n-C16:1), EC 3.1.3.27
   H2O + Phosphatidylglycerophosphate (dihexadec-9-enoyl, n-C16:1) => Phosphate + Phosphatidylglycerol (dihexadec-9-enoyl, n-C16:1)  (cytosol)

13. Phosphatidate phosphatase (n-C16:1)
   H2O + 1,2-dihexadec-9-enoyl-sn-glycerol 3-phosphate => Phosphate + 1,2-Diacyl-sn-glycerol (dihexadec-9-enoyl, n-C16:1)  (cytosol)
   Genes: SGL_RS14980

14. Glycerol-3-phosphate acyltransferase (C18:0), EC 2.3.1.15
   Octadecanoyl-ACP (n-C18:0ACP) + Glycerol 3-phosphate => Acyl carrier protein + 1-octadecanoyl-sn-glycerol 3-phosphate  (cytosol)
   Genes: SGL_RS04070 or SGL_RS09225

15. 1-octadecanoyl-sn-glycerol 3-phosphate O-acyltransferase (n-C18:0), EC 2.3.1.51
   1-octadecanoyl-sn-glycerol 3-phosphate + Octadecanoyl-ACP (n-C18:0ACP) => Acyl carrier protein + 1,2-dioctadecanoyl-sn-glycerol 3-phosphate  (cytosol)
   Genes: SGL_RS12400

16. CDP-diacylglycerol synthetase (n-C18:0), EC 2.7.7.41
   H+ + 1,2-dioctadecanoyl-sn-glycerol 3-phosphate + CTP C9H12N3O14P3 => Diphosphate + CDP-1,2-dioctadecanoylglycerol  (cytosol)
   Genes: SGL_RS07110

17. Phosphatidylglycerol synthase (n-C18:0), EC 2.7.8.5
   CDP-1,2-dioctadecanoylglycerol + Glycerol 3-phosphate => H+ + CMP C9H12N3O8P + Phosphatidylglycerophosphate (dioctadecanoyl, n-C18:0)  (cytosol)
   Genes: SGL_RS11680

18. Phosphatidylglycerol phosphate phosphatase (n-C18:0), EC 3.1.3.27
   H2O + Phosphatidylglycerophosphate (dioctadecanoyl, n-C18:0) => Phosphate + Phosphatidylglycerol (dioctadecanoyl, n-C18:0)  (cytosol)

19. Phosphatidate phosphatase (n-C18:0)
   H2O + 1,2-dioctadecanoyl-sn-glycerol 3-phosphate => Phosphate + 1,2-Diacyl-sn-glycerol (dioctadecanoyl, n-C18:0)  (cytosol)
   Genes: SGL_RS14980

20. Glycerol-3-phosphate acyltransferase (C18:1), EC 2.3.1.15
   Cis-octadec-11-enoyl-[acyl-carrier protein] (n-C18:1) + Glycerol 3-phosphate => Acyl carrier protein + 1-octadec-11-enoyl-sn-glycerol 3-phosphate  (cytosol)
   Genes: SGL_RS04070 or SGL_RS09225

21. 1-octadec-7-enoyl-sn-glycerol 3-phosphate O-acyltransferase (n-C18:1), EC 2.3.1.51
   1-octadec-11-enoyl-sn-glycerol 3-phosphate + Cis-octadec-11-enoyl-[acyl-carrier protein] (n-C18:1) => Acyl carrier protein + 1,2-dioctadec-11-enoyl-sn-glycerol 3-phosphate  (cytosol)
   Genes: SGL_RS12400

22. CDP-diacylglycerol synthetase (n-C18:1), EC 2.7.7.41
   H+ + 1,2-dioctadec-11-enoyl-sn-glycerol 3-phosphate + CTP C9H12N3O14P3 => Diphosphate + CDP-1,2-dioctadec-11-enoylglycerol  (cytosol)
   Genes: SGL_RS07110

23. Phosphatidylglycerol synthase (n-C18:1), EC 2.7.8.5
   CDP-1,2-dioctadec-11-enoylglycerol + Glycerol 3-phosphate => H+ + CMP C9H12N3O8P + Phosphatidylglycerophosphate (dioctadec-11-enoyl, n-C18:1)  (cytosol)
   Genes: SGL_RS11680

24. Phosphatidylglycerol phosphate phosphatase (n-C18:1), EC 3.1.3.27
   H2O + Phosphatidylglycerophosphate (dioctadec-11-enoyl, n-C18:1) => Phosphate + Phosphatidylglycerol (dioctadec-11-enoyl, n-C18:1)  (cytosol)

25. Phosphatidate phosphatase (n-C18:1)
   H2O + 1,2-dioctadec-11-enoyl-sn-glycerol 3-phosphate => Phosphate + 1,2-Diacyl-sn-glycerol (dioctadec-11-enoyl, n-C18:1)  (cytosol)
   Genes: SGL_RS14980

Genes: SGL_RS12400, SGL_RS04070, SGL_RS09225, SGL_RS07110, SGL_RS04330, SGL_RS14980, SGL_RS11680

Subsystem: Glycerophospholipid metabolism